AGORA2 Streptococcus agalactiae LMG 15081: genome-scale metabolic model of Streptococcus agalactiae LMG 15081 (version 2.01)
AGORA2 reconstructs the metabolism of human-associated microbes: drafts from KBase/ModelSEED refined with the DEMETER pipeline (Heinken et al. 2023, PMID 36658342).

The model has 2187 reactions, 1970 metabolites and 891 genes. Metabolites by compartment: cytosol 1512, extracellular space 458.

Subsystems (reactions, genes):
- Exchange/demand reaction: 472, 121
- Transport, extracellular: 466, 124
- Drug metabolism: 174, 3
- Glycerophospholipid metabolism: 132, 42
- Fatty acid synthesis: 120, 9
- Nucleotide interconversion: 70, 49
- Cell wall biosynthesis: 61, 35
- Glycolysis/gluconeogenesis: 34, 47
- Folate metabolism: 29, 28
- Xenobiotics metabolism: 26, 20
- Methionine and cysteine metabolism: 24, 30
- Pyruvate metabolism: 23, 35
- Pyrimidine synthesis: 22, 21
- Arginine and proline metabolism: 19, 25
- Starch and sucrose metabolism: 19, 12
- Ubiquinone and other terpenoid-quinone biosynthesis: 18, 3
- Pentose and glucuronate interconversions: 18, 23
- Peptide metabolism: 18, 3
- Pentose phosphate pathway: 17, 26
- Aminosugar metabolism: 17, 22
- Glycine, serine, alanine, and threonine metabolism: 17, 17
- Fructose and mannose metabolism: 16, 25
- Flavonoid, isoflavonoid, and polyphenol metabolism: 16, 12
- Purine catabolism: 14, 16
- NAD metabolism: 14, 17
- Vitamin B2 metabolism: 13, 15
- Histidine metabolism: 13, 5
- Reactions with no subsystem: 13, 17
- Pyrimidine catabolism: 12, 13
- Valine, leucine, and isoleucine metabolism: 12, 6
- Fatty acid oxidation: 11, 11
- Purine synthesis: 11, 11
- Phenylalanine metabolism: 11, 16
- CoA synthesis: 10, 11
- Vitamin B12 metabolism: 10, 0
- Thiamine metabolism: 10, 17
- Propanoate metabolism: 9, 16
- Galactose metabolism: 9, 14
- Miscellaneous: 9, 11
- Alanine and aspartate metabolism: 8, 8
- Terpenoid backbone biosynthesis: 8, 6
- Vitamin B6 metabolism: 7, 7
- Beta-alanine metabolism: 7, 11
- Heme synthesis: 7, 1
- Squalene and cholesterol synthesis: 7, 14
- Tryptophan metabolism: 6, 6
- Lysine metabolism: 6, 5
- Glutamate metabolism: 6, 6
- Glyoxylate and dicarboxylate metabolism: 6, 8
- Inositol phosphate metabolism: 6, 7
- Butanoate metabolism: 5, 10
- Sulfur metabolism: 5, 10
- Glutathione metabolism: 5, 7
- Urea cycle: 5, 5
- Nucleotide salvage pathway: 4, 8
- Nucleotide sugar metabolism: 4, 9
- Tetrahydrobiopterin metabolism: 4, 4
- O-glycan degradation: 4, 1
- Vitamin A metabolism: 4, 5
- Tyrosine metabolism: 3, 7
- Cholesterol metabolism: 3, 2
- Bile acid metabolism: 3, 8
- Geraniol degradation: 3, 5
- Fatty acid biosynthesis: 3, 1
- Benzoate degradation: 2, 3
- Zeatin biosynthesis: 2, 2
- Toluene degradation: 2, 2
- Aminobenzoate degradation: 2, 2
- Plant polysaccharide degradation: 2, 2
- N-glycan degradation: 2, 1
- Ascorbate and aldarate metabolism: 2, 4
- Biotin metabolism: 2, 5
- Atrazine degradation: 2, 4
- C5-branched dibasic acid metabolism: 2, 4
- tRNA Charging: 2, 1
- Lipopolysaccharide biosynthesis: 2, 3
- Histone phosphorylation: 2, 4
- Limonene and pinene degradation: 2, 2
- Unassigned: 2, 7
- Selenoamino acid metabolism: 2, 4
- ROS detoxification: 2, 2
- Taurine and hypotaurine metabolism: 2, 4
- Others: 2, 5
- Carbon fixation pathways in prokaryotes: 1, 1
- Steroid metabolism: 1, 1
- Sphingolipid metabolism: 1, 2
- Biosynthesis of siderophore group nonribosomal peptides: 1, 3
- Primary amine metabolism: 1, 6
- Citric acid cycle: 1, 2
- Cyanoamino acid metabolism: 1, 3
- Oxidative phosphorylation: 1, 2
- Lipoate metabolism: 1, 2
- CoA catabolism: 1, 1
- Bile acid synthesis: 1, 2